L_lactis_NZ9000 (DriesClose/Validation-PaRMMoSaHN): tetrahydrofolate biosynthesis
Organism: an organism or community that the file does not name
10 reactions and 2 genes.

1. 10-Formyltetrahydrofolate:L-glutamate ligase (ADP-forming) (rxn01210_c0), EC 6.3.2.12
   ATP + L-Glutamate + 10-Formyltetrahydrofolate → Phosphate + H+ + ADP + 10-Formyl-THF-L-glutamate  (cytosol)
   Genes: KDHFCO_06995

2. 2-amino-4-hydroxy-6-hydroxymethyl-7,8-dihydropteridine:4-aminobenzoate 2-amino-4-hydroxydihydropteridine-6-methenyltransferase (rxn02200_c0), EC 2.5.1.15
   ABEE + 6-hydroxymethyl dihydropterin → H2O + Dihydropteroate  (cytosol)

3. 7,8-dihydropteroate:L-glutamate ligase (ADP-forming) (rxn01603_c0), EC 6.3.2.12
   ATP + L-Glutamate + Dihydropteroate → Phosphate + H+ + ADP + Dihydrofolate  (cytosol)
   Genes: KDHFCO_06995

4. 5,6,7,8-Tetrahydrofolate:NAD+ oxidoreductase (rxn00684_c0), EC 1.5.1.3, 1.5.1.4
   NAD + Tetrahydrofolate ⇌ H+ + NADH + Dihydrofolate  (cytosol)
   Genes: KDHFCO_07035

5. 5,6,7,8-Tetrahydrofolate:NADP+ oxidoreductase (rxn00686_c0), EC 1.5.1.3, 1.5.1.4
   NADP + Tetrahydrofolate ⇌ H+ + NADPH + Dihydrofolate  (cytosol)
   Genes: KDHFCO_07035

6. Dihydrofolate:NAD+ oxidoreductase (rxn01601_c0), EC 1.5.1.3, 1.5.1.4
   NAD + Dihydrofolate ⇌ H+ + NADH + Folate  (cytosol)
   Genes: KDHFCO_07035

7. Dihydrofolate:NADP+ oxidoreductase (rxn01602_c0), EC 1.5.1.3, 1.5.1.4
   H+ + NADPH + Folate → NADP + Dihydrofolate  (cytosol)
   Genes: KDHFCO_07035

8. 5,6,7,8-tetrahydrofolate:NADP+ oxidoreductase (rxn12649_c0), EC 1.5.1.3, 1.5.1.4
   2 H+ + 2 NADPH + Folate → 2 NADP + Tetrahydrofolate  (cytosol)
   Genes: KDHFCO_07035

9. 5,6,7,8-Tetrahydrofolate:NAD+ oxidoreductase (rxn14120_c0), EC 1.5.1.3, 1.5.1.4
   2 H+ + 2 NADH + Folate → 2 NAD + Tetrahydrofolate  (cytosol)
   Genes: KDHFCO_07035

10. 2-amino-4-hydroxy-6-hydroxymethyl-7,8-dihydropteridine-diphosphate:4-aminobenzoate 2-amino-4-hydroxydihydropteridine-6-methenyltransferase (rxn02201_c0), EC 2.5.1.15
   ABEE + 2-Amino-4-hydroxy-6-hydroxymethyl-7-8-dihydropteridinediphosphate → PPi + H+ + Dihydropteroate  (cytosol)